Aromatic Compound degradation in an organism or community that the file does not name
Subsystem of P2_G7 (Mvgnu/glyclact), a genome-scale metabolic model of an organism or community that the file does not name. It holds 7 reactions and 1 gene.
The model file names no subsystems; reactions are grouped by the subsystem or pathway that their identifiers have in BiGG, VMH, KEGG or MetaCyc, so a group may be only a fragment of its pathway.

1. Benzyl alcohol dehydrogenase (BZALDH), EC 1.1.1.1, 1.1.1.21, 1.1.1.90
   Benzyl alcohol + NAD+ ⇌ Benzaldehyde + H+ + NADH  (cytosol)

2. Benzylsuccinate synthase (BZSS), EC 4.1.99.11
   Fumarate + Toluene ⇌ Benzylsuccinate  (cytosol)

3. Benzylsuccinate CoA-transferase (BZSCT), EC 2.8.3.15
   Benzylsuccinate + Succinyl-CoA ⇌ Benzylsuccinyl-CoA + Succinate  (cytosol)

4. Benzylsuccinyl-CoA dehydrogenase (BZSCD)
   Benzylsuccinyl-CoA + FAD ⇌ FADH2 + E-Phenylitaconyl-CoA  (cytosol)

5. Phenylitaconyl-CoA hydratase (PICH), EC 4.2.1.-
   H2O + E-Phenylitaconyl-CoA ⇌ (Hydroxymethylphenyl)succinyl-CoA  (cytosol)

6. 2-[hydroxy(phenyl)methyl]-succinyl-CoA dehydrogenase (HMPSCD)
   (Hydroxymethylphenyl)succinyl-CoA + NAD+ ⇌ H+ + NADH + O-Succinylbenzoyl-CoA  (cytosol)
   Genes: DPBBEEMP_00172

7. P-cresol methylhydroxylase / 4-hydroxybenzyl alcohol dehydrogenase(membrane bound, enzyme) (PCMEH3pp)
   4-Hydroxy-benzyl alcohol [periplasm] + Menaquinone 8 [cytosol] → 4-Hydroxybenzaldehyde [periplasm] + Menaquinol 8 [cytosol]